One subsystem of bin_155 (David-Lee86/min-com-choc), a genome-scale metabolic model of an organism or community that the file does not name: 4 reactions and 14 genes.

1. (S)-2-acetolactate pyruvate-lyase (carboxylating)
   H+ + 2 pyruvate => (S)-2-acetolactate + CO2  (cytosol)
   Genes: (bin_155_contig858_1999_3018_-) or (bin_155_contig858_3071_3286_-) or (bin_155_contig196_760_918_+) or (bin_155_contig57_1_258_+) or (bin_155_contig858_1600_1866_-) or (bin_155_contig858_1116_1598_-) or (bin_155_contig196_262_660_+)

2. (R)-2,3-Dihydroxy-3-methylbutanoate:NADP+ oxidoreductase (isomerizing)
   (S)-2-acetolactate + NADPH + H+ => (2R)-2,3-dihydroxy-3-methylbutanoate + NADP+  (cytosol)
   Genes: (bin_155_contig858_571_831_-) or (bin_155_contig858_59_526_-)

3. (R)-2,3-Dihydroxy-3-methylbutanoate hydro-lyase
   (2R)-2,3-dihydroxy-3-methylbutanoate => 3-methyl-2-oxobutanoate + H2O  (cytosol)

4. L-Valine:2-oxoglutarate aminotransferase
   L-valine + 2-oxoglutarate <=> L-glutamate + 3-methyl-2-oxobutanoate  (cytosol)
   Genes: (bin_155_contig999_15713_15925_+) or (bin_155_contig999_17295_17894_+) or (bin_155_contig999_15399_15611_+) or (bin_155_contig999_17924_18061_+) or (bin_155_contig999_13902_14951_+)

Subsystem: L-valine biosynthesis